Biosynthesis of vancomycin group antibiotics in Thermosipho melanesiensis (strain BI429 / DSM 12029)
Subsystem of Path2Models BMID000000141767, a genome-scale metabolic model of Thermosipho melanesiensis (strain BI429 / DSM 12029). It holds 1 reaction and 4 genes.
The model assigns no subsystems; reactions are grouped by the KEGG pathway of their KEGG reaction, so a group may be only a fragment of its pathway. Arrows are two-way because the pipeline did not curate directions.

reaction | equation | compartment | EC | gene rule | PMID
dTDPglucose 4,6-hydro-lyase | H2O + dTDP-4-dehydro-6-deoxy-alpha-D-glucose <=> dTDP-alpha-D-glucose | intracellular | 4.2.1.46 | Tmel_0512 or Tmel_1072 or MetaCyc_GHM1_536_MONOMER or MetaCyc_GHM1_1125_MONOMER | -